Transport, Golgi in Yarrowia lipolytica CLIB122
Subsystem of blankName (bioengtaltech/eciYali5-GEM), a genome-scale metabolic model of Yarrowia lipolytica CLIB122. It holds 10 reactions.

reaction | equation | compartment | EC | gene rule | PMID
1801: GDP transport | GDP [Golgi] -> GDP [cytoplasm] | several | - | - | -
1801_REV: GDP transport (reversible) | GDP [cytoplasm] -> GDP [Golgi] | several | - | - | -
2095: water diffusion | H2O [cytoplasm] -> H2O [Golgi] | several | - | - | -
2095_REV: water diffusion (reversible) | H2O [Golgi] -> H2O [cytoplasm] | several | - | - | -
1701: complex sphingolipid transport | complex sphingolipid [Golgi] -> complex sphingolipid [cytoplasm] | several | - | - | -
1701_REV: complex sphingolipid transport (reversible) | complex sphingolipid [cytoplasm] -> complex sphingolipid [Golgi] | several | - | - | -
1803: GDP-alpha-D-mannose transport | GDP-alpha-D-mannose [cytoplasm] -> GDP-alpha-D-mannose [Golgi] | several | - | - | -
1803_REV: GDP-alpha-D-mannose transport (reversible) | GDP-alpha-D-mannose [Golgi] -> GDP-alpha-D-mannose [cytoplasm] | several | - | - | -
1826: H+ diffusion | H+_p+1 [cytoplasm] -> H+_p+1 [Golgi] | several | - | - | -
1826_REV: H+ diffusion (reversible) | H+_p+1 [Golgi] -> H+_p+1 [cytoplasm] | several | - | - | -